Vitamin C metabolism in Homo sapiens
Subsystem of Th1_Cell_SpecificModel (HelikarLab/COMO), a genome-scale metabolic model of Homo sapiens. It holds 7 reactions and 2 genes.

1. Gluconolactonase, Endoplasmic Reticulum, EC 3.1.1.17
   L-Gulonate + H+ <-> L-Gulono-1,4-Lactone + H2O  (endoplasmic_reticulum)

2. Glucuronolactone Reductase, EC 1.1.1.20
   L-Gulono-1,4-Lactone + NADP+ <-> D-Glucurono-6,3-Lactone + H+ + NADPH  (cytoplasm)

3. RE2898C, EC 1.1.1.188
   Monodehydroascorbate -> Dehydroascorbide  (cytoplasm)

4. Dehydroascorbate Reductase, EC 1.6.5.4
   Dehydroascorbide + NADPH -> L-Ascorbate + NADP+  (cytoplasm)
   Genes: GLRX or GLRX2

5. Ascorbic Acid Oxidase
   L-Ascorbate + 3 H+ + 2 Superoxide -> Dehydroascorbide + 2 Hydrogen Peroxide  (cytoplasm)

6. Glutathione Dehydrogenase (Dehydroascorbate Reductase), EC 1.8.5.1
   Dehydroascorbide + 2 Reduced Glutathione -> L-Ascorbate + Glutathione Disulfide (Oxidized Glutathione) + H+  (cytoplasm)
   Note: NCD. activity catalyzed by GSTO2-2

7. Uronolactonase, Endoplasmic Reticulum, EC 3.1.1.19
   D-Glucuronate + H+ <-> D-Glucurono-6,3-Lactone + H2O  (endoplasmic_reticulum)

Genes: GLRX, GLRX2